AGORA 1.03 Clostridium bolteae ATCC BAA-613: Tyrosine metabolism
Organism: Clostridium bolteae ATCC BAA-613
4 reactions and 5 genes.

- 2,4-Dihydroxyhept-2-enedioate => pyruvate + Succinic semialdehyde in the cytosol. 2,4-dihydroxyhept-2-ene-1,7-dioic acid aldolase (EC 4.1.2, 4.1.2.52), encoded by 411902.9.peg.1371 or (411902.9.peg.1511 and 411902.9.peg.2717).
- NAD+ + Prephenate => 3-(4-hydroxyphenyl)pyruvate + CO2 + NADH in the cytosol. prephenate dehydrogenase (EC 1.3.1.12), encoded by 411902.9.peg.1792.
- 2-Oxoglutarate + L-tyrosine <=> 3-(4-hydroxyphenyl)pyruvate + L-glutamate(1-) in the cytosol. Tyrosine Transaminase (EC 2.6.1.1, 2.6.1.5, 2.6.1.57), encoded by 411902.9.peg.652.
- NADP+ + Prephenate => 3-(4-hydroxyphenyl)pyruvate + CO2 + NADPH in the cytosol. PrephenateNADP+ oxidoreductase(decarboxylating) (EC 1.3.1.13), encoded by 411902.9.peg.1792.

Genes: 411902.9.peg.1371, 411902.9.peg.1511, 411902.9.peg.2717, 411902.9.peg.1792, 411902.9.peg.652